Histidine metabolism in an organism or community that the file does not name
Subsystem of S3_minglc_871_04-11-2021 (andreas-wagner-uzh/community-assembly-2022), a genome-scale metabolic model of an organism or community that the file does not name. It holds 6 reactions.
The model file names no subsystems; reactions are grouped by the subsystem or pathway that their identifiers have in BiGG, VMH, KEGG or MetaCyc, so a group may be only a fragment of its pathway.

- H2O + N-Formyl-L-aspartate => L-Aspartate + for in the cytosol. N-Formyl-L-aspartate amidohydrolase, no gene assigned.
- NAD + histd => NADH + H+ + L-Histidinal in the cytosol. L-Histidinol:NAD+ oxidoreductase, no gene assigned.
- H2O + NAD + L-Histidinal => NADH + H+ + L-Histidine in the cytosol. L-Histidinal:NAD+ oxidoreductase, no gene assigned.
- 2-Oxoglutarate + L-Histidine <=> L-Glutamate + Imidazole pyruvate in the cytosol. rxn00862, no gene assigned.
- Imidazole pyruvate => CO2 + Imidazole acetaldehyde in the cytosol. rxn03328, no gene assigned.
- H2O + Carnosine => ala-B + L-Histidine in the cytosol. Nalpha-(beta-alanyl)-L-histidine hydrolase, no gene assigned.